Model Exported from COBRA Toolbox (emilpaulitz/PCM): MetaCyc:pyrimidine ribonucleotides interconversion
Organism: Arabidopsis thaliana
4 reactions and 5 genes.

1. ATP:UMP phosphotransferase, EC 2.7.4.14, 2.7.4.22
   Adenosine 5-triphosphate + Uridine 5-phosphate ⇌ Adenosine 5-diphosphate + Uridine diphosphate  (chloroplast)
   Genes: AT3G18680 [At3g18680]

2. ATP:CMP phosphotransferase, EC 2.7.4.14, 2.7.4.25
   Adenosine 5-triphosphate + Cytidine 5-monophosphate ⇌ Adenosine 5-diphosphate + CDP  (chloroplast)
   Genes: A0A699GDF5
   Note: Imported from aragem model, gpr from Uniprot

3. ATP:CDP phosphotransferase, EC 2.7.4.6
   Adenosine 5-triphosphate + CDP → Adenosine 5-diphosphate + Cytidine triphosphate  (chloroplast)
   Genes: LOC4352460 or lcl_NC_029267.1_prot_XP_015618263.1_1817 or lcl_NC_029267.1_prot_XP_025877982.1_1818

4. ATP:UDP phosphotransferase, EC 2.7.4.6
   Adenosine 5-triphosphate + Uridine diphosphate → Adenosine 5-diphosphate + Uridine triphosphate  (chloroplast)
   Genes: LOC4352460 or lcl_NC_029267.1_prot_XP_015618263.1_1817 or lcl_NC_029267.1_prot_XP_025877982.1_1818

Genes: LOC4352460, lcl_NC_029267.1_prot_XP_015618263.1_1817, lcl_NC_029267.1_prot_XP_025877982.1_1818, AT3G18680, A0A699GDF5